GCA_013009555.1 (dienerlab/2026_strain_course): sucrose degradation II (sucrose synthase)
Organism: an organism or community that the file does not name
12 reactions and 5 genes.

- ATP + D-Fructose → H+ + ADP + D-fructose-6-phosphate in the cytosol. ATP:D-fructose 6-phosphotransferase (EC 2.7.1.1, 2.7.1.2), encoded by CP046176_1_3440. KEGG R00760; MetaNetX MNXR106668.
- D-glucose-6-phosphate ⇌ D-fructose-6-phosphate in the cytosol. D-glucose-6-phosphate aldose-ketose-isomerase (EC 5.3.1.9), encoded by CP046176_1_3127 or CP046176_1_4494 or CP046176_1_523. KEGG R00771; MetaNetX MNXR106678.
- beta-D-Glucose 6-phosphate ⇌ D-fructose-6-phosphate in the cytosol. beta-D-Glucose 6-phosphate ketol-isomerase (EC 5.3.1.9), encoded by CP046176_1_3127 or CP046176_1_4494 or CP046176_1_523.
- Glucose-1-phosphate ⇌ D-glucose-6-phosphate in the cytosol. alpha-D-Glucose 1-phosphate 1,6-phosphomutase (EC 5.4.2.2), encoded by CP046176_1_2775. KEGG R08639; MetaNetX MNXR102548.
- D-glucose-6-phosphate ⇌ beta-D-Glucose 6-phosphate in the cytosol. alpha-D-Glucose 6-phosphate ketol-isomerase (EC 5.3.1.9), encoded by CP046176_1_3127 or CP046176_1_4494 or CP046176_1_523.
- Glucose-1-phosphate ⇌ beta-D-Glucose 6-phosphate in the cytosol. alpha-D-glucose 1,6-phosphomutase (EC 5.4.2.2), encoded by CP046176_1_2775.
- Ribose 1-phosphate ⇌ ribose-5-phosphate in the cytosol. D-Ribose 1,5-phosphomutase (EC 5.4.2.2), encoded by CP046176_1_2775. MetaNetX MNXR106810.
- alpha-D-Hexose 1-phosphate ⇌ alpha-D-Hexose 6-phosphate in the cytosol. alpha-D-Hexose 1-phosphate 1,6-phosphomutase (EC 5.4.2.2), encoded by CP046176_1_2775. KEGG R03319; MetaNetX MNXR108091.
- ATP + D-Fructose → H+ + ADP + 6-O-phosphonato-beta-D-fructofuranose in the cytosol. ATP:D-fructose 6-phosphotransferase (EC 2.7.1.1, 2.7.1.2), encoded by CP046176_1_3440.
- 6-O-phosphonato-alpha-D-glucopyranose ⇌ 6-O-phosphonato-beta-D-fructofuranose in the cytosol. alpha-D-Glucose 6-phosphate ketol-isomerase (EC 5.3.1.9), encoded by CP046176_1_3127 or CP046176_1_4494 or CP046176_1_523.
- Ribose 1-phosphate ⇌ alpha-D-Ribose 5-phosphate in the cytosol. D-Ribose 1,5-phosphomutase (EC 5.4.2.2), encoded by CP046176_1_2775.
- ATP + FRUCTOSE → H+ + ADP + 6-O-phosphonato-beta-D-fructofuranose in the cytosol. ATP:D-fructose 6-phosphotransferase (EC 2.7.1.1, 2.7.1.2), encoded by CP046176_1_3440.

Genes: CP046176_1_3440, CP046176_1_3127, CP046176_1_4494, CP046176_1_523, CP046176_1_2775